One subsystem of Path2Models BMID000000140717, a genome-scale metabolic model of Desulfotalea psychrophila (strain LSv54 / DSM 12343): 1 reaction and 3 genes.
The model assigns no subsystems; reactions are grouped by the KEGG pathway of their KEGG reaction, so a group may be only a fragment of its pathway. Arrows are two-way because the pipeline did not curate directions.

- H(+) + NADH(2-) + 4'-hydroxyacetophenone <=> 4-(1-hydroxyethyl)phenol + NAD(+) in the intracellular. R06891 (EC 1.1.1.-), encoded by DP0940 or DP0941 or DP2157. KEGG R06891.

Genes: DP0940, DP0941, DP2157

Subsystem: Bisphenol degradation